AGORA2 Bacillus cereus VD133, a genome-scale metabolic model of Bacillus cereus VD133: subsystems with one or two reactions

- 2-Oxocarboxylate + D-arginine <-> 5-Guanidino-2-oxopentanoate + D-Amino acid + H+ in the cytosol. D-Arginine:2-oxoglutarate aminotransferase, encoded by WP_016109898.1 or WP_000312924.1.
- 2-Oxocarboxylate + D-ornithinium(1+) <-> 5-amino-2-oxopentanoic acid + D-Amino acid + H+ in the cytosol. D-Ornithine:2-oxoglutarate aminotransferase, encoded by WP_016109898.1 or WP_000312924.1.
Subsystem: D-Arginine and D-ornithine metabolism

- (Hydroxymethylphenyl)succinyl-CoA + NAD+ <-> Benzoylsuccinyl-CoA + H+ + NADH in the cytosol. (3S)-3-Hydroxyacyl-CoA:NAD+ oxidoreductase, encoded by IIU_RS18310 or WP_000486378.1.
- 4-Methylmuconolactone <-> 3-Methylmuconolactone in the cytosol. 4-Carboxymethyl-4-methylbut-2-en-1,4-olide methylmutase, encoded by WP_000839364.1.
Subsystem: Toluene degradation

- 3-hydroxypropanoyl-CoA(4-) <-> H2O + acryloyl-CoA(4-) in the cytosol. 3-Hydroxypropionyl-CoA hydro-lyase, encoded by WP_000025015.1 or WP_000911292.1 or WP_000454179.1 or WP_016109925.1 or WP_000914181.1 or IIU_RS15755 or WP_016110025.1.
- 3-hydroxypropanoyl-CoA(4-) + ADP + phosphate <-> 3-hydroxypropionate + ATP + CoA in the cytosol. 3-Hydroxypropionyl-CoA Synthatase, encoded by IIU_RS08915.
Subsystem: Carbon fixation pathways in prokaryotes

- 2-Aminobut-2-enoate + H2O <-> 2-Oxobutanoate + Ammonium in the cytosol. 2-Aminobut-2-enoate aminohydrolase (spontaneous), encoded by WP_001046619.1.
Subsystem: Glycine, serine and threonine metabolism

- Acetyl-CoA + Pseudotropine <-> Acetylpseudotropine + CoA in the cytosol. acetyl-CoA:pseudotropine O-acetyltransferase, encoded by WP_000764670.1 or IIU_RS29380.
- Acyl coenzyme A + Pseudotropine <-> CoA + H+ + O-Acylpseudotropine in the cytosol. acyl-CoA:pseudotropine O-acyltransferase, encoded by WP_000764670.1 or IIU_RS29380.
Subsystem: Tropane, piperidine and pyridine alkaloid biosynthesis

- (2-Aminoethyl)phosphonate + Pyruvate -> L-alanine + Phosphonoacetaldehyde in the cytosol. 2 aminoethylphosphonate pyruvate transaminase (EC 2.6.1.37), encoded by IIU_RS03780.
Subsystem: Phosphonate and phosphinate metabolism

- 17-O-Acetylnorajmaline + NADP+ <-> 1,2-Dihydrovomilenine + 2 H+ + NADPH in the cytosol. 17-O-acetylnorajmaline:NADP+ oxidoreductase, encoded by WP_000282595.1.
Subsystem: Indole alkaloid biosynthesis

- Biuret + H2O <-> Allophanate + Ammonium in the cytosol. biuret amidohydrolase, encoded by IIU_RS23495 or WP_000279455.1 or WP_000957048.1 or IIU_RS22955.
- Biuret + H2O + H+ <-> CO2 + Ammonium + Urea in the cytosol. Biuret amidohydrolase, encoded by WP_000957048.1 or IIU_RS22955 or WP_000279455.1 or IIU_RS23495.
Subsystem: Atrazine degradation

- (3S)-Citryl-CoA <-> Acetyl-CoA + H+ + Oxaloacetate in the cytosol. (3S)-citryl-CoA oxaloacetate-lyase (acetyl-CoA-forming), encoded by IIU_RS21170.
Subsystem: C5-branched dibasic acid metabolism

- 4 H+ [cytosol] + 0.5 O2 [cytosol] + Ubiquinol-8 [cytosol] -> H2O [cytosol] + 4 H+ [extracellular space] + Ubiquinone-8 [cytosol]. Cytochrome Cbb3 oxidase (Ubiquinol) (EC 1.10.3.10), encoded by 1053233.3.4210_8.peg or 1053233.3.4211_7.peg or 1053233.3.4212_6.peg or 1053233.3.4213_5.peg.
- H2O + Diphosphate -> H+ + 2 phosphate in the cytosol. Inorganic Diphosphatase (EC 3.6.1.1), encoded by WP_000416865.1 or IIU_RS11465.
Subsystem: Oxidative phosphorylation

- 2,3-Dimethylmalate <-> Propionate + Pyruvate in the cytosol. 2,3-Dimethylmalate pyruvate-lyase, encoded by WP_000963884.1.
Subsystem: Nicotine degradation

- L-Glutamyl-tRNA(Glu) + H+ + NADPH -> L-Glutamate 1-semialdehyde + NADP+ + tRNA (Glu) in the cytosol. glutamyl-tRNA reductase (EC 1.2.1.70), encoded by WP_000547867.1 or IIU_RS15525.
- ATP + L-glutamate + tRNA (Glu) -> AMP + L-Glutamyl-tRNA(Glu) + Diphosphate in the cytosol. Glutamyl-tRNA synthetase (EC 6.1.1.17), encoded by IIU_RS24205.
Subsystem: tRNA Charging

- gibberellin A1(1-) + H2O -> GA2 + D-Galactose in the cytosol. Beta-Galactosidase (EC 3.2.1.23), encoded by IIU_RS25225 or IIU_RS25250 or IIU_RS10265.
Subsystem: Glycosphingolipid metabolism

- 5(S)-HPETE(1-) + 2 Reduced glutathione -> 5(S)-HETE + Oxidized glutathione + H2O in the cytosol. Glutathione Peroxidase (EC 1.11.1.9), encoded by WP_000219434.1.
Subsystem: Arachidonic acid metabolism

- Protein C-Terminal S-Farnesyl-L-Cysteine + S-Adenosyl-L-methionine -> Protein C-Terminal S-Farnesyl-L-Cysteine Methyl Ester + S-Adenosyl-L-homocysteine + H+ in the cytosol. S-Adenosyl-L-Methionine:Protein-C-Terminal-S-Farnesyl-L-Cysteine O-Methyltransferase (EC 2.1.1.100), encoded by WP_000389102.1 or WP_016109961.1.
Subsystem: Ubiquinone synthesis

- H2O + Isochorismate -> 2,3-Dihydro-2,3-dihydroxybenzoate + Pyruvate in the cytosol. isochorismatase (EC 3.3.2.1), encoded by WP_000806320.1 or IIU_RS12115 or IIU_RS12120 or WP_000844915.1 or WP_000184437.1 or WP_001007253.1 or WP_016111667.1 or WP_000798712.1 or IIU_RS05365 or IIU_RS29860 or IIU_RS25390 or WP_000709540.1 or WP_000816762.1.
- Isochorismate -> Pyruvate + Salicylic acid, o-Hydroxybenzoic acid in the cytosol. Isochorismate pyruvate-lyase (salicylate-forming) (EC 4.1.99.-), encoded by IIU_RS09875 or WP_001039638.1.
Subsystem: Biosynthesis of siderophore group nonribosomal peptides

- L-cysteate(1-) + H+ -> CO2 + Taurine in the cytosol. 3-Sulfoalanine Carboxy-Lyase (EC 4.1.1.15, 4.1.1.29), encoded by IIU_RS23425 or WP_001075296.1 or WP_000084898.1.
- L-arginine + Taurine <-> Ornithine + Taurocyamine in the cytosol. L-arginine:taurine amidinotransferase, encoded by WP_016112056.1 or IIU_RS27990 or IIU_RS32645 or IIU_RS33730 or WP_000667676.1.
Subsystem: Taurine and hypotaurine metabolism

- Protein serine <-> [Protein]-D-serine in the cytosol. [Protein]-L-serine epimerase, encoded by IIU_RS00725 or IIU_RS15620 or WP_016109296.1 or WP_000774005.1.
- ATP + Protein histidine -> ADP + H+ + Protein N-pros-phosphohistidine in the cytosol. ATP:protein-L-histidine N(pi)-phosphotransferase, encoded by WP_000034575.1 or IIU_RS16340.
Subsystem: Histone phosphorylation

- cis-2-Methyl-5-isopropylhexa-2,5-dienal + H2O + NAD+ <-> cis-2-Methyl-5-isopropylhexa-2,5-dienoic acid + 2 H+ + NADH in the cytosol. cis-2-Methyl-5-isopropylhexa-2,5-dienal dehydrogenase, encoded by IIU_RS09235 or WP_000414846.1 or IIU_RS22620 or WP_000591702.1.
- H2O + NAD+ + trans-2-Methyl-5-isopropylhexa-2,5-dienal <-> 2 H+ + NADH + trans-2-Methyl-5-isopropylhexa-2,5-dienoic acid in the cytosol. trans-2-Methyl-5-isopropylhexa-2,5-dienal dehydrogenase, encoded by IIU_RS09235 or WP_000414846.1 or IIU_RS22620 or WP_000591702.1.
Subsystem: Limonene and pinene degradation

- H2O + N-Methyl-2-oxoglutaramate <-> 2-Oxoglutarate + methylammonium in the cytosol. N-Methyl-2-oxoglutaramate methylamidohydrolase, encoded by WP_000405395.1.
Subsystem: Primary amine metabolism

- NADH + 2 Nitric oxide + 2 O2 -> H+ + NAD+ + 2 Nitrate in the cytosol. nitric oxide dioxygenase (EC 1.14.12.17), encoded by 1053233.3.2663_87.peg or 1053233.3.931_87.peg.
- NADPH + 2 Nitric oxide + 2 O2 -> H+ + NADP+ + 2 Nitrate in the cytosol. nitric oxide dioxygenase (EC 1.14.12.17), encoded by 1053233.3.2663_87.peg or 1053233.3.931_87.peg.
Subsystem: Nitrogen metabolism

- 2-Methylnaphthalene + Fumarate -> Naphthyl-2-methyl-succinic acid in the cytosol. Spore photoproduct lyase (EC 4.1.99.-), encoded by WP_001039638.1 or IIU_RS09875.
- Naphthyl-2-methyl-succinic acid + Succinyl-CoA <-> Naphthyl-2-methyl-succinyl-CoA + Succinate in the cytosol. Acetyl-CoA:acetoacetyl-CoA transferase, alpha subunit (EC 2.8.3.8) (EC 2.8.3.-), encoded by IIU_RS08680 and IIU_RS08685.
Subsystem: Naphthalene degradation

- (Z)-Phenylacetaldehyde oxime <-> Benzyl cyanide + H2O in the cytosol. (Z)-phenylacetaldehyde-oxime hydro-lyase, encoded by IIU_RS07725 or IIU_RS25000 or WP_021727885.1 or WP_000390617.1.
Subsystem: Cyanoamino acid metabolism

- H2O + Phosphonoacetaldehyde -> Acetaldehyde + phosphate in the cytosol. phosphonoacetaldehyde hydrolase (EC 3.11.1.1), encoded by IIU_RS03775 or WP_000687366.1.
Subsystem: Aminophosphonate metabolism

- ATP + Lipoate <-> lipoyl-AMP(1-) + Diphosphate in the cytosol. RE1944 (EC 2.3.1.65), encoded by IIU_RS02330.
Subsystem: Lipoate metabolism